Path2Models BMID000000140439: Toluene degradation
Organism: Weeksella virosa (strain ATCC 43766 / DSM 16922 / JCM 21250 / NBRC 16016 / NCTC 11634 / CL345/78)
1 reaction and 1 gene.
The model assigns no subsystems; reactions are grouped by the KEGG pathway of their KEGG reaction, so a group may be only a fragment of its pathway. Arrows are two-way because the pipeline did not curate directions.

- H2O + (E)-2-benzylidenesuccinyl-CoA(5-) <-> 2-carboxymethyl-3-hydroxyphenylpropionyl-CoA in the intracellular. R05599 (EC 4.2.1.-), encoded by MetaCyc_GHXX_958_MONOMER.